Purine metabolism in Mycobacterium chubuense (strain NBB4)
Subsystem of Path2Models BMID000000142728, a genome-scale metabolic model of Mycobacterium chubuense (strain NBB4). It holds 71 reactions and 64 genes.
The model assigns no subsystems; reactions are grouped by the KEGG pathway of their KEGG reaction, so a group may be only a fragment of its pathway. Arrows are two-way because the pipeline did not curate directions.

1. ATP:pyruvate 2-O-phosphotransferase, EC 2.7.1.40
   pyruvate + ATP ⇌ H(+) + ADP + phosphoenolpyruvate  (intracellular)
   Genes: Mycch_2547 or Mycch_3437 or Mycch_1500

2. GTP:pyruvate 2-O-phosphotransferase, EC 2.7.1.40
   H(+) + pyruvate + GTP ⇌ H(+) + GDP(2-) + phosphoenolpyruvate  (intracellular)
   Genes: Mycch_2547 or Mycch_3437

3. 2'-Deoxyguanosine 5'-diphosphate:oxidized-thioredoxin 2'-oxidoreductase, EC 1.17.4.1
   thioredoxin + GDP(2-) ⇌ thioredoxin disulfide + H2O + dGDP  (intracellular)
   Genes: Mycch_1002 or Mycch_1782 or Mycch_1794 or Mycch_3116

4. ATP:dGMP phosphotransferase, EC 2.7.4.12, 2.7.4.8
   dGDP + ADP ⇌ ATP + dGMP(2-)  (intracellular)
   Genes: Mycch_2402

5. 2'-Deoxyguanosine 5'-triphosphate diphosphohydrolase, EC 3.5.4.25, 3.6.1.-, 3.6.1.19, 3.6.1.23, 3.6.1.55, 3.6.1.56
   H2O + dGTP(3-) ⇌ H(+) + diphosphate(3-) + dGMP(2-)  (intracellular)
   Genes: Mycch_3731 or Mycch_4174

6. 5-phosphoribosylamine:diphosphate phospho-alpha-D-ribosyltransferase (glutamate-amidating), EC 2.4.2.14
   H2O + L-glutamine zwitterion + 5-phosphoribosyl diphosphate ⇌ diphosphate(3-) + 5-phosphonato-D-ribosylaminium(1-) + L-glutamate  (intracellular)
   Genes: Mycch_4481

7. Xanthosine-5'-phosphate:L-glutamine amido-ligase (AMP-forming), EC 6.3.4.1, 6.3.5.2
   H2O + 5'-xanthylate(2-) + ATP + L-glutamine zwitterion ⇌ 2 H(+) + diphosphate(3-) + GMP(3-) + AMP + L-glutamate  (intracellular)
   Genes: Mycch_1118 or Mycch_2897

8. 5'-Phosphoribosylformylglycinamide:L-glutamine amido-ligase (ADP-forming), EC 6.3.5.3
   H2O + ATP + L-glutamine zwitterion + N(2)-formyl-N(1)-(5-phospho-D-ribosyl)glycinamide(2-) ⇌ H(+) + 2-(Formamido)-N1-(5-prime-phosphoribosyl)acetamidine + ADP + L-glutamate + phosphate  (intracellular)
   Genes: Mycch_4486 or Mycch_4492 or Mycch_4493

9. 2-(Formamido)-N1-(5-phosphoribosyl)acetamidine cyclo-ligase (ADP-forming), EC 6.3.3.1
   H(+) + ATP + 2-(Formamido)-N1-(5-prime-phosphoribosyl)acetamidine ⇌ H(+) + 5-amino-1-(5-phosphonato-D-ribosyl)imidazol-3-ium + ADP + phosphate  (intracellular)
   Genes: Mycch_4479

10. 5-amino-1-(5-phospho-D-ribosyl)imidazole:carbon-dioxide ligase (ADP-forming), EC 6.3.4.18
   2 H(+) + 5-carboxylatoamino-1-(5-O-phosphonato-D-ribosyl)imidazole(3-) + ADP + phosphate ⇌ ATP + 5-amino-1-(5-phosphonato-D-ribosyl)imidazol-3-ium + bicarbonate  (intracellular)
   Genes: Mycch_1325

11. Xanthosine-5'-phosphate:ammonia ligase (AMP-forming), EC 6.3.4.1, 6.3.5.2
   2 H(+) + diphosphate(3-) + GMP(3-) + AMP ⇌ NH4(+) + 5'-xanthylate(2-) + ATP  (intracellular)
   Genes: Mycch_1118 or Mycch_2897

12. Deoxyadenosine aminohydrolase, EC 3.5.4.17, 3.5.4.4
   H(+) + H2O + 2'-deoxyadenosine ⇌ NH4(+) + 2'-deoxyinosine  (intracellular)
   Genes: Mycch_1203

13. Deoxyinosine:orthophosphate ribosyltransferase, EC 2.4.2.1, 2.4.2.4
   hypoxanthine + 2-deoxy-alpha-D-ribose 1-phosphate(2-) ⇌ phosphate + 2'-deoxyinosine  (intracellular)
   Genes: Mycch_1217

14. Adenosine aminohydrolase, EC 3.5.4.4
   H(+) + H2O + adenosine ⇌ NH4(+) + inosine  (intracellular)
   Genes: Mycch_1203

15. inosine:phosphate alpha-D-ribosyltransferase, EC 2.4.2.1, 2.4.2.15, 2.4.2.44
   hypoxanthine + alpha-D-ribose 1-phosphate(2-) ⇌ inosine + phosphate  (intracellular)
   Genes: Mycch_1217

16. Urea amidohydrolase, EC 3.5.1.5
   2 H(+) + urea + H2O ⇌ CO(2) + 2 NH4(+)  (intracellular)
   Genes: Mycch_2796 or Mycch_2797 or Mycch_2798

17. IMP:NAD+ oxidoreductase, EC 1.1.1.205
   H(+) + NADH(2-) + 5'-xanthylate(2-) ⇌ IMP(2-) + H2O + NAD(+)  (intracellular)
   Genes: Mycch_1114 or Mycch_1115 or Mycch_2790

18. IMP:L-aspartate ligase (GDP-forming), EC 6.3.4.4
   H(+) + IMP(2-) + L-aspartate(1-) + GTP ⇌ 2 H(+) + GDP(2-) + N(6)-(1,2-dicarboxylatoethyl)-AMP(4-) + phosphate  (intracellular)
   Genes: Mycch_0445

19. N6-(1,2-dicarboxyethyl)AMP AMP-lyase (fumarate-forming), EC 4.3.2.2
   AMP + fumarate(2-) ⇌ N(6)-(1,2-dicarboxylatoethyl)-AMP(4-)  (intracellular)
   Genes: Mycch_4506 or Mycch_5964

20. ATP:GMP phosphotransferase, EC 2.7.4.8
   H(+) + GMP(3-) + ATP ⇌ GDP(2-) + ADP  (intracellular)
   Genes: Mycch_2402

21. polyribonucleotide:phosphate guanylyltransferase, EC 2.7.7.8
   A 3'-phosphopolynucleotide + phosphate ⇌ GDP(2-) + A 3'-phosphopolynucleotide  (intracellular)
   Genes: Mycch_2065

22. polyribonucleotide:phosphate adenylyltransferase, EC 2.7.7.8
   A 3'-phosphopolynucleotide + phosphate ⇌ A 3'-phosphopolynucleotide + ADP  (intracellular)
   Genes: Mycch_2065

23. ATP:polynucleotide adenylyltransferase, EC 2.7.7.19, 2.7.7.48, 2.7.7.6
   ATP + A 3'-phosphopolynucleotide ⇌ diphosphate(3-) + A 3'-phosphopolynucleotide  (intracellular)
   Genes: Mycch_0901 or Mycch_0902 or Mycch_1041 or Mycch_2403

24. GTP:RNA guanylyltransferase (DNA-directed), EC 2.7.7.48, 2.7.7.6
   A 3'-phosphopolynucleotide + GTP ⇌ diphosphate(3-) + A 3'-phosphopolynucleotide  (intracellular)
   Genes: Mycch_0901 or Mycch_0902 or Mycch_1041 or Mycch_2403

25. Deoxyadenosine 5'-triphosphate:DNA deoxynucleotidyltransferase (DNA-directed), EC 2.7.7.7
   diphosphate(3-) + DNA ⇌ dATP + DNA  (intracellular)
   Genes: Mycch_0002 or Mycch_2500 or Mycch_2573 or Mycch_3194 or Mycch_3398 or Mycch_4747 or Mycch_4852 or Mycch_4863

26. ATP:dADP phosphotransferase, EC 2.7.4.6
   ATP + dADP ⇌ dATP + ADP  (intracellular)
   Genes: Mycch_3437 or Mycch_2547

27. dATP:pyruvate 2-O-phosphotransferase, EC 2.7.1.40
   pyruvate + dATP ⇌ H(+) + dADP + phosphoenolpyruvate  (intracellular)
   Genes: Mycch_2547 or Mycch_3437

28. 2'-Deoxyadenosine 5'-diphosphate:oxidized-thioredoxin 2'-oxidoreductase, EC 1.17.4.1
   thioredoxin + ADP ⇌ thioredoxin disulfide + H2O + dADP  (intracellular)
   Genes: Mycch_1002 or Mycch_1782 or Mycch_1794 or Mycch_3116

29. ATP:dAMP phosphotransferase, EC 2.7.4.11, 2.7.4.3
   dADP + ADP ⇌ ATP + dAMP  (intracellular)
   Genes: Mycch_0974

30. dGTP:pyruvate 2-O-phosphotransferase, EC 2.7.1.40
   pyruvate + dGTP(3-) ⇌ H(+) + dGDP + phosphoenolpyruvate  (intracellular)
   Genes: Mycch_2547 or Mycch_3437

31. ATP:dGDP phosphotransferase, EC 2.7.4.6
   H(+) + ATP + dGDP ⇌ dGTP(3-) + ADP  (intracellular)
   Genes: Mycch_3437 or Mycch_2547

32. Deoxyguanosine 5'-triphosphate:DNA deoxynucleotidyltransferase (DNA-directed), EC 2.7.7.7
   diphosphate(3-) + DNA ⇌ dGTP(3-) + DNA  (intracellular)
   Genes: Mycch_0002 or Mycch_2500 or Mycch_2573 or Mycch_3194 or Mycch_3398 or Mycch_4747 or Mycch_4852 or Mycch_4863

33. dGTP triphosphohydrolase, EC 3.1.5.1
   H2O + dGTP(3-) ⇌ H(+) + triphosphate(4-) + 2'-deoxyguanosine  (intracellular)
   Genes: Mycch_3341

34. Deoxyguanosine:orthophosphate ribosyltransferase, EC 2.4.2.1, 2.4.2.4
   guanine + 2-deoxy-alpha-D-ribose 1-phosphate(2-) ⇌ 2'-deoxyguanosine + phosphate  (intracellular)
   Genes: Mycch_1217

35. AMP:diphosphate phospho-D-ribosyltransferase, EC 2.4.2.7, 2.4.2.8
   adenine + 5-phosphoribosyl diphosphate ⇌ diphosphate(3-) + AMP  (intracellular)
   Genes: Mycch_2315

36. IMP:diphosphate phospho-D-ribosyltransferase, EC 2.4.2.8
   hypoxanthine + 5-phosphoribosyl diphosphate ⇌ diphosphate(3-) + IMP(2-)  (intracellular)
   Genes: Mycch_4727

37. Inosine 5'-triphosphate pyrophosphohydrolase, EC 3.6.1.-, 3.6.1.19, 3.6.1.8
   H2O + ITP(3-) ⇌ H(+) + diphosphate(3-) + IMP(2-)  (intracellular)
   Genes: Mycch_3731 or Mycch_4174

38. IMP 1,2-hydrolase (decyclizing), EC 2.1.2.3, 3.5.4.10
   IMP(2-) + H2O ⇌ 5-formamido-1-(5-phospho-D-ribosyl)imidazole-4-carboxamide(2-)  (intracellular)
   Genes: Mycch_4250

39. 10-Formyltetrahydrofolate:5'-phosphoribosyl-5-amino-4-imidazolecarboxamide formyltransferase, EC 2.1.2.3
   10-formyltetrahydrofolate(2-) + 5-amino-1-(5-phospho-D-ribosyl)imidazole-4-carboxamide(2-) ⇌ 5-formamido-1-(5-phospho-D-ribosyl)imidazole-4-carboxamide(2-) + (6S)-5,6,7,8-tetrahydrofolate  (intracellular)
   Genes: Mycch_4250 or Mycch_0453 or Mycch_4251

40. 5-formaminoimidazole-4-carboxamide-1-beta-D-ribofuranosyl 5'-monophosphate synthetase, EC 6.3.4.-
   ATP + 5-amino-1-(5-phospho-D-ribosyl)imidazole-4-carboxamide(2-) + formate ⇌ 5-formamido-1-(5-phospho-D-ribosyl)imidazole-4-carboxamide(2-) + ADP + phosphate  (intracellular)
   Genes: Mycch_4250

41. 10-Formyltetrahydrofolate:5'-phosphoribosylglycinamide formyltransferase, EC 2.1.2.2
   H(+) + N(2)-formyl-N(1)-(5-phospho-D-ribosyl)glycinamide(2-) + (6S)-5,6,7,8-tetrahydrofolate ⇌ 10-formyltetrahydrofolate(2-) + N(1)-(5-phospho-D-ribosyl)glycinamide(1-)  (intracellular)
   Genes: Mycch_0453 or Mycch_4251 or Mycch_4250

42. 5-Phospho-D-ribosylamine:glycine ligase (ADP-forming), EC 6.3.4.13
   H(+) + N(1)-(5-phospho-D-ribosyl)glycinamide(1-) + ADP + phosphate ⇌ glycine + ATP + 5-phosphonato-D-ribosylaminium(1-)  (intracellular)
   Genes: Mycch_4511

43. 5'-Inosinate phosphoribohydrolase, EC 3.2.2.12
   hypoxanthine + D-ribose 5-phosphate ⇌ IMP(2-) + H2O  (intracellular)
   Genes: Mycch_4727

44. XMP:pyrophosphate phosphoribosyltransferase, EC 2.4.2.22, 2.4.2.8
   9H-xanthine + 5-phosphoribosyl diphosphate ⇌ diphosphate(3-) + 5'-xanthylate(2-)  (intracellular)
   Genes: Mycch_4727

45. GMP:diphosphate 5-phospho-alpha-D-ribosyltransferase, EC 2.4.2.22, 2.4.2.7, 2.4.2.8
   guanine + 5-phosphoribosyl diphosphate ⇌ diphosphate(3-) + GMP(3-)  (intracellular)
   Genes: Mycch_4727 or Mycch_2315

46. GTP diphosphohydrolase (diphosphate-forming), EC 3.5.4.25, 3.6.1.19, 3.6.1.55, 3.6.1.8, 3.6.1.9
   H2O + GTP ⇌ H(+) + diphosphate(3-) + GMP(3-)  (intracellular)
   Genes: Mycch_3731 or Mycch_4174

47. ATP:sulfate adenylyltransferase, EC 2.7.7.4
   H(+) + ATP + sulfate ⇌ diphosphate(3-) + adenosine 5'-phosphosulfate  (intracellular)
   Genes: Mycch_3815 or Mycch_3816

48. ATP:adenylylsulfate 3'-phosphotransferase, EC 2.7.1.25
   H(+) + 3'-phosphoadenosine-5'-phosphosulfate + ADP ⇌ adenosine 5'-phosphosulfate + ATP  (intracellular)
   Genes: Mycch_3815 or Mycch_3132 or Mycch_3814

49. XTP pyrophosphohydrolase, EC 3.6.1.-, 3.6.1.19
   H(+) + diphosphate(3-) + 5'-xanthylate(2-) ⇌ XTP(3-) + H2O  (intracellular)
   Genes: Mycch_3731 or Mycch_4174

50. 2'-Deoxyinosine-5'-triphosphate pyrophosphohydrolase, EC 3.6.1.-, 3.6.1.19
   dITP + H2O ⇌ H(+) + diphosphate(3-) + dIMP  (intracellular)
   Genes: Mycch_3731 or Mycch_4174

51. 1-(5'-Phosphoribosyl)-5-amino-4-imidazolecarboxamide:pyrophosphate phosphoribosyltransferase, EC 2.4.2.7
   5-phosphoribosyl diphosphate + 5-amino-4-imidazolecarboxyamide ⇌ diphosphate(3-) + 5-amino-1-(5-phospho-D-ribosyl)imidazole-4-carboxamide(2-)  (intracellular)
   Genes: Mycch_2315

52. 1-(5'-Phosphoribosyl)-5-amino-4-(N-succinocarboxamide)-imidazole AMP-lyase, EC 4.3.2.2
   (2S)-2-[5-amino-1-(5-O-phosphonato-beta-D-ribosyl)imidazole-4-carboxamido]succinate ⇌ 5-amino-1-(5-phospho-D-ribosyl)imidazole-4-carboxamide(2-) + fumarate(2-)  (intracellular)
   Genes: Mycch_4506 or Mycch_5964

53. ATP:GDP phosphotransferase, EC 2.7.4.6, 2.7.4.8
   H(+) + GTP + ADP ⇌ ATP + GDP(2-)  (intracellular)
   Genes: Mycch_3437 or Mycch_2547

54. ATP:D-ribose-5-phosphate diphosphotransferase, EC 2.7.6.1
   H(+) + AMP + 5-phosphoribosyl diphosphate ⇌ ATP + D-ribose 5-phosphate  (intracellular)
   Genes: Mycch_3261 or Mycch_4182

55. D-Ribose 1,5-phosphomutase, EC 5.4.2.2, 5.4.2.7
   alpha-D-ribose 1-phosphate(2-) ⇌ D-ribose 5-phosphate  (intracellular)
   Genes: Mycch_1646

56. ADP-ribose ribophosphohydrolase, EC 3.6.1.-, 3.6.1.13, 3.6.1.21, 3.6.1.53
   H2O + ADP-D-ribose ⇌ 2 H(+) + AMP + D-ribose 5-phosphate  (intracellular)
   Genes: Mycch_2641

57. 1-(5-Phosphoribosyl)-5-amino-4-carboxyimidazole:L-aspartate ligase (ADP-forming), EC 6.3.2.6
   H(+) + (2S)-2-[5-amino-1-(5-O-phosphonato-beta-D-ribosyl)imidazole-4-carboxamido]succinate + ADP + phosphate ⇌ ATP + L-aspartate(1-) + 5-amino-1-(5-phosphonato-D-ribosyl)imidazole-4-carboxylate  (intracellular)
   Genes: Mycch_4501

58. 5-carboxyamino-1-(5-phospho-D-ribosyl)imidazole carboxymutase, EC 5.4.99.18
   5-amino-1-(5-phosphonato-D-ribosyl)imidazole-4-carboxylate ⇌ 5-carboxylatoamino-1-(5-O-phosphonato-D-ribosyl)imidazole(3-)  (intracellular)
   Genes: Mycch_1326

59. ATP:ADP phosphatransferase, EC 2.4.2.12, 2.7.4.6, 3.6.4.10
   ATP + ADP ⇌ ATP + ADP  (intracellular)
   Genes: Mycch_3437 or Mycch_2547

60. ATP:AMP phosphotransferase, EC 2.7.4.3
   AMP + ATP ⇌ 2 ADP  (intracellular)
   Genes: Mycch_0974

61. ATP:adenosine 5'-phosphotransferase, EC 2.7.1.20, 2.7.1.74
   H(+) + AMP + ADP ⇌ adenosine + ATP  (intracellular)
   Genes: Mycch_3205

62. Adenosine:phosphate alpha-D-ribosyltransferase, EC 2.4.2.1, 2.4.2.28
   adenosine + phosphate ⇌ adenine + alpha-D-ribose 1-phosphate(2-)  (intracellular)
   Genes: Mycch_1217

63. Deoxyadenosine:orthophosphate ribosyltransferase, EC 2.4.2.1, 2.4.2.4
   adenine + 2-deoxy-alpha-D-ribose 1-phosphate(2-) ⇌ 2'-deoxyadenosine + phosphate  (intracellular)
   Genes: Mycch_1217

64. Adenosine ribohydrolase, EC 3.2.2.1, 3.2.2.7, 3.2.2.8
   H2O + adenosine ⇌ adenine + beta-D-ribose  (intracellular)
   Genes: Mycch_1217

65. Xanthosine:orthophosphate ribosyltransferase, EC 2.4.2.-, 2.4.2.1
   9H-xanthine + alpha-D-ribose 1-phosphate(2-) ⇌ xanthosine + phosphate  (intracellular)
   Genes: Mycch_1217

66. guanosine:phosphate alpha-D-ribosyltransferase, EC 2.4.2.1, 2.4.2.15
   guanine + alpha-D-ribose 1-phosphate(2-) ⇌ guanosine + phosphate  (intracellular)
   Genes: Mycch_1217

67. Adenosine 5'-monophosphate phosphohydrolase, EC 3.1.3.1, 3.1.3.2, 3.1.3.31, 3.1.3.5, 3.1.3.6, 3.6.1.11, 3.6.1.5, 3.6.1.9
   adenosine + phosphate ⇌ AMP + H2O  (intracellular)
   Genes: Mycch_3205

68. ATP:IDP phosphotransferase, EC 2.7.4.6
   H(+) + ATP + IDP ⇌ ITP(3-) + ADP  (intracellular)
   Genes: Mycch_3437

69. guanosine 3'-diphosphate 5'-triphosphate 5'-phosphohydrolase, EC 3.6.1.11, 3.6.1.40
   2 H(+) + guanosine 3',5'-bis(diphosphate) + phosphate ⇌ H(+) + guanosine 3'-diphosphate 5'-triphosphate + H2O  (intracellular)
   Genes: Mycch_0607 or Mycch_4165

70. ATP:GTP 3'-diphosphotransferase, EC 2.7.6.5
   H(+) + AMP + guanosine 3'-diphosphate 5'-triphosphate ⇌ ATP + GTP  (intracellular)
   Genes: Mycch_2316

71. ATP:dIDP phosphotransferase, EC 2.7.4.6
   dIDP + ATP ⇌ dITP + ADP  (intracellular)
   Genes: Mycch_3437

Genes: Mycch_2547, Mycch_3437, Mycch_1500, Mycch_3261, Mycch_4182, Mycch_1646, Mycch_1002, Mycch_1782, Mycch_1794, Mycch_3116, Mycch_4481, Mycch_4511, Mycch_0453, Mycch_4251, Mycch_4250, Mycch_4479, Mycch_4506, Mycch_5964, Mycch_4501, Mycch_2065, Mycch_0901, Mycch_0902, Mycch_1041, Mycch_2403, Mycch_0002, Mycch_2500, Mycch_2573, Mycch_3194, Mycch_3398, Mycch_4747, Mycch_4852, Mycch_4863, Mycch_0974, Mycch_0445, Mycch_3205, Mycch_2315, Mycch_1203, Mycch_1217, Mycch_1114, Mycch_1115, Mycch_2790, Mycch_1118, Mycch_2897, Mycch_4727, Mycch_2402, Mycch_2796, Mycch_2797, Mycch_2798, Mycch_0607, Mycch_4165, Mycch_2316, Mycch_3815, Mycch_3816, Mycch_3132, Mycch_3814, Mycch_4486, Mycch_4492, Mycch_4493, Mycch_3731, Mycch_4174, Mycch_3341, Mycch_2641, Mycch_1325, Mycch_1326